Cell Envelope Biosynthesis in an organism or community that the file does not name
Subsystem of gapfilled (petemeng/metagenomics-best-practices), a genome-scale metabolic model of an organism or community that the file does not name. It holds 39 reactions and 22 genes.
The model file names no subsystems; reactions are grouped by the subsystem or pathway that their identifiers have in BiGG, VMH, KEGG or MetaCyc, so a group may be only a fragment of its pathway.

1. Acyl-[acyl-carrier-protein] synthetase  (n-C16:1) (AACPS4)
   Acyl carrier protein + ATP + Hexadecenoate (n-C16:1) → AMP + Cis-hexadec-9-enoyl-[acyl-carrier protein] (n-C16:1) + Diphosphate  (cytosol)

2. D-alanine-D-alanine ligase (reversible) (ALAALAr), EC 6.3.2.4
   2 D-Alanine + ATP ⇌ ADP + D-Alanyl-D-alanine + H+ + Phosphate  (cytosol)
   Genes: SGB_016__k141_27877_67

3. UDP-N-acetylmuramoyl-L-alanyl-D-glutamyl-meso-2,6-diaminopimeloyl-D-alanyl-D-alanine synthetase (UGMDDS), EC 6.3.2.10
   D-Alanyl-D-alanine + ATP + UDP-N-acetylmuramoyl-L-alanyl-D-gamma-glutamyl-meso-2,6-diaminopimelate → ADP + H+ + Phosphate + UDP-N-acetylmuramoyl-L-alanyl-D-glutamyl-meso-2,6-diaminopimeloyl-D-alanyl-D-alanine  (cytosol)
   Genes: SGB_016__k141_28921_66

4. Phospho-N-acetylmuramoyl-pentapeptide-transferase (meso-2,6-diaminopimelate) (PAPPT3), EC 2.7.8.13
   Undecaprenyl phosphate + UDP-N-acetylmuramoyl-L-alanyl-D-glutamyl-meso-2,6-diaminopimeloyl-D-alanyl-D-alanine → Undecaprenyl-diphospho-N-acetylmuramoyl-L-alanyl-D-glutamyl-meso-2,6-diaminopimeloyl-D-alanyl-D-alanine + UMP  (cytosol)
   Genes: SGB_016__k141_28921_67

5. UDP-N-acetylglucosamine-N-acetylmuramyl-(pentapeptide)pyrophosphoryl-undecaprenol N-acetylglucosamine transferase (UAGPT3), EC 2.4.1.227
   UDP-N-acetyl-D-glucosamine + Undecaprenyl-diphospho-N-acetylmuramoyl-L-alanyl-D-glutamyl-meso-2,6-diaminopimeloyl-D-alanyl-D-alanine → H+ + Undecaprenyl-diphospho-N-acetylmuramoyl-(N-acetylglucosamine)-L-ala-D-glu-meso-2,6-diaminopimeloyl-D-ala-D-ala + UDP  (cytosol)
   Genes: SGB_016__k141_28921_70 or SGB_016__k141_4872_14

6. Ethanolamine ammonia-lyase (ETHAAL), EC 4.3.1.7
   Ethanolamine → Acetaldehyde + Ammonium  (cytosol)

7. Fatty-acid-CoA ligase (decanoate transport via vectoral Co-A coupling) (FACOAL100t2pp)
   ATP [cytosol] + CoA [cytosol] + Decanoate (n-C10:0) [periplasm] + H+ [periplasm] → AMP [cytosol] + Decanoyl-CoA (n-C10:0CoA) [cytosol] + H+ [cytosol] + Diphosphate [cytosol]
   Genes: SGB_016__k141_28921_79

8. Fatty-acid-CoA thioesterase (decanoate) (FACOAE100), EC 3.1.2.2
   Decanoyl-CoA (n-C10:0CoA) + H2O → CoA + Decanoate (n-C10:0) + H+  (cytosol)

9. Fatty-acid-CoA ligase (dodecanoate transport via vectoral Co-A coupling) (FACOAL120t2pp)
   ATP [cytosol] + CoA [cytosol] + Dodecanoate (n-C12:0) [periplasm] + H+ [periplasm] → AMP [cytosol] + Dodecanoyl-CoA (n-C12:0CoA) [cytosol] + H+ [cytosol] + Diphosphate [cytosol]
   Genes: SGB_016__k141_28921_79

10. Fatty-acid-CoA thioesterase (dodecanoate) (FACOAE120), EC 3.1.2.2
   Dodecanoyl-CoA (n-C12:0CoA) + H2O → CoA + Dodecanoate (n-C12:0) + H+  (cytosol)

11. Acyl-[acyl-carrier-protein] synthetase  (n-C12:0) (AACPS7), EC 6.2.1.
   Acyl carrier protein + ATP + Dodecanoate (n-C12:0) → AMP + Dodecanoyl-ACP (n-C12:0ACP) + Diphosphate  (cytosol)

12. Fatty-acid-CoA ligase (tetradecanoate transport via vectoral Co-A coupling) (FACOAL140t2pp)
   ATP [cytosol] + CoA [cytosol] + H+ [periplasm] + Tetradecanoate (n-C14:0) [periplasm] → AMP [cytosol] + H+ [cytosol] + Diphosphate [cytosol] + Tetradecanoyl-CoA (n-C14:0CoA) [cytosol]
   Genes: SGB_016__k141_28921_79

13. Fatty-acid-CoA thioesterase (tetradecanoate) (FACOAE140), EC 3.1.2.2
   H2O + Tetradecanoyl-CoA (n-C14:0CoA) → CoA + H+ + Tetradecanoate (n-C14:0)  (cytosol)

14. Fatty-acid-CoA ligase (tetradecenoate transport via vectoral Co-A coupling) (FACOAL141t2pp)
   ATP [cytosol] + CoA [cytosol] + H+ [periplasm] + Tetradecenoate (n-C14:1) [periplasm] → AMP [cytosol] + H+ [cytosol] + Diphosphate [cytosol] + Tetradecenoyl-CoA (n-C14:1CoA) [cytosol]
   Genes: SGB_016__k141_28921_79

15. Fatty-acid-CoA ligase (hexadecanoate transport via vectoral Co-A coupling) (FACOAL160t2pp)
   ATP [cytosol] + CoA [cytosol] + H+ [periplasm] + Hexadecanoate (n-C16:0) [periplasm] → AMP [cytosol] + H+ [cytosol] + Palmitoyl-CoA (n-C16:0CoA) [cytosol] + Diphosphate [cytosol]
   Genes: SGB_016__k141_28921_79

16. Fatty-acid-CoA thioesterase (hexadecanoate) (FACOAE160), EC 3.1.2.2, 3.1.2.22
   H2O + Palmitoyl-CoA (n-C16:0CoA) → CoA + H+ + Hexadecanoate (n-C16:0)  (cytosol)

17. Fatty-acid-CoA ligase (hexadecenoate transport via vectoral Co-A coupling) (FACOAL161t2pp)
   ATP [cytosol] + CoA [cytosol] + H+ [periplasm] + Hexadecenoate (n-C16:1) [periplasm] → AMP [cytosol] + H+ [cytosol] + Hexadecenoyl-CoA (n-C16:1CoA) [cytosol] + Diphosphate [cytosol]
   Genes: SGB_016__k141_28921_79

18. Fatty-acid-CoA ligase (octadecanoate transport via vectoral Co-A coupling) (FACOAL180t2pp)
   ATP [cytosol] + CoA [cytosol] + H+ [periplasm] + Octadecanoate (n-C18:0) [periplasm] → AMP [cytosol] + H+ [cytosol] + Diphosphate [cytosol] + Stearoyl-CoA (n-C18:0CoA) [cytosol]
   Genes: SGB_016__k141_28921_79

19. Fatty-acid-CoA thioesterase (octadecanoate) (FACOAE180), EC 3.1.2.2
   H2O + Stearoyl-CoA (n-C18:0CoA) → CoA + H+ + Octadecanoate (n-C18:0)  (cytosol)

20. Fatty-acid-CoA ligase (octadecenoate transport via vectoral Co-A coupling) (FACOAL181t2pp)
   ATP [cytosol] + CoA [cytosol] + H+ [periplasm] + Octadecenoate (n-C18:1) [periplasm] → AMP [cytosol] + H+ [cytosol] + Octadecenoyl-CoA (n-C18:1CoA) [cytosol] + Diphosphate [cytosol]
   Genes: SGB_016__k141_28921_79

21. Fatty-acid-CoA thioesterase (octadecenoate) (FACOAE181)
   H2O + Octadecenoyl-CoA (n-C18:1CoA) → CoA + H+ + Octadecenoate (n-C18:1)  (cytosol)

22. Fatty-acid-CoA ligase (hexanoate transport via vectoral Co-A coupling) (FACOAL60t2pp)
   ATP [cytosol] + CoA [cytosol] + H+ [periplasm] + Hexanoate (n-C6:0) [periplasm] → AMP [cytosol] + H+ [cytosol] + Hexanoyl-CoA (n-C6:0CoA) [cytosol] + Diphosphate [cytosol]
   Genes: SGB_016__k141_28921_79

23. Fatty-acid-CoA ligase (octanoate transport via vectoral Co-A coupling) (FACOAL80t2pp)
   ATP [cytosol] + CoA [cytosol] + H+ [periplasm] + Octanoate (n-C8:0) [periplasm] → AMP [cytosol] + H+ [cytosol] + Octanoyl-CoA (n-C8:0CoA) [cytosol] + Diphosphate [cytosol]
   Genes: SGB_016__k141_28921_79

24. Fatty-acid-CoA thioesterase (octanoate) (FACOAE80)
   H2O + Octanoyl-CoA (n-C8:0CoA) → CoA + H+ + Octanoate (n-C8:0)  (cytosol)

25. Glucosamine-1-phosphate N-acetyltransferase (G1PACT), EC 2.3.1.157, 2.3.1.4
   Acetyl-CoA + D-Glucosamine 1-phosphate → N-Acetyl-D-glucosamine 1-phosphate + CoA + H+  (cytosol)
   Genes: SGB_016__k141_26337_22

26. UDP-N-acetylglucosamine diphosphorylase (UAGDP), EC 2.7.7.23
   N-Acetyl-D-glucosamine 1-phosphate + H+ + UTP → Diphosphate + UDP-N-acetyl-D-glucosamine  (cytosol)
   Genes: SGB_016__k141_26337_22

27. UDP-N-acetylglucosamine 1-carboxyvinyltransferase (UAGCVT), EC 2.5.1.7
   Phosphoenolpyruvate + UDP-N-acetyl-D-glucosamine → Phosphate + UDP-N-acetyl-3-O-(1-carboxyvinyl)-D-glucosamine  (cytosol)
   Genes: SGB_016__k141_21198_19 or SGB_016__k141_26337_17 or SGB_016__k141_28921_71

28. UDP-N-acetylenolpyruvoylglucosamine reductase (UAPGR), EC 1.3.1.98
   H+ + NADPH + UDP-N-acetyl-3-O-(1-carboxyvinyl)-D-glucosamine → NADP+ + UDP-N-acetylmuramate  (cytosol)
   Genes: SGB_016__k141_12151_16

29. UDP-N-acetylmuramoyl-L-alanine synthetase (UAMAS), EC 6.3.2.8
   L-Alanine + ATP + UDP-N-acetylmuramate → ADP + H+ + Phosphate + UDP-N-acetylmuramoyl-L-alanine  (cytosol)
   Genes: SGB_016__k141_12404_5

30. UDP-N-acetylmuramoyl-L-alanyl-D-glutamate synthetase (UAMAGS), EC 6.3.2.9
   ATP + D-Glutamate + UDP-N-acetylmuramoyl-L-alanine → ADP + H+ + Phosphate + UDP-N-acetylmuramoyl-L-alanyl-D-glutamate  (cytosol)
   Genes: SGB_016__k141_28921_68

31. UDP-N-acetylmuramoyl-L-alanyl-D-glutamyl-meso-2,6-diaminopimelate synthetase (UAAGDS), EC 6.3.2.13
   Meso-2,6-Diaminoheptanedioate + ATP + UDP-N-acetylmuramoyl-L-alanyl-D-glutamate → ADP + H+ + Phosphate + UDP-N-acetylmuramoyl-L-alanyl-D-gamma-glutamyl-meso-2,6-diaminopimelate  (cytosol)
   Genes: SGB_016__k141_28921_65

32. UTP-glucose-1-phosphate uridylyltransferase (irreversible) (GALUi), EC 2.7.7.64, 2.7.7.9
   D-Glucose 1-phosphate + H+ + UTP → Diphosphate + UDPglucose  (cytosol)
   Genes: SGB_016__k141_13268_14

33. Glutamine-fructose-6-phosphate transaminase (GF6PTA), EC 2.6.1.16
   D-Fructose 6-phosphate + L-Glutamine → D-Glucosamine 6-phosphate + L-Glutamate  (cytosol)
   Genes: SGB_016__k141_26337_7 or SGB_016__k141_54983_12

34. Phosphoglucosamine mutase (PGAMT), EC 5.4.2.10
   D-Glucosamine 1-phosphate ⇌ D-Glucosamine 6-phosphate  (cytosol)
   Genes: SGB_016__k141_54983_13

35. Glutamate racemase (GLUR), EC 5.1.1.3
   D-Glutamate ⇌ L-Glutamate  (cytosol)
   Genes: SGB_016__k141_27877_68

36. Undecaprenyl-diphosphatase (UDCPDP)
   H2O + Undecaprenyl diphosphate → H+ + Phosphate + Undecaprenyl phosphate  (cytosol)
   Genes: SGB_016__k141_4872_53

37. Undecaprenyl-diphosphatase (periplasm) (UDCPDPex)
   H2O + Undecaprenyl diphosphate → H+ + Phosphate + Undecaprenyl phosphate  (extracellular space)
   Genes: SGB_016__k141_4872_53

38. GDP-mannose phyrophosphatase (GDPMNP), EC 3.6.1.-, 3.6.1.21
   GDP-D-mannose + H2O → GMP + 2 H+ + D-Mannose 1-phosphate  (cytosol)

39. Mannose-1-phosphate guanylyltransferase (GDP) (MAN1PT2), EC 2.7.7.22
   GDP + H+ + D-Mannose 1-phosphate → GDP-D-mannose + Phosphate  (cytosol)
   Genes: SGB_016__k141_14549_122 or SGB_016__k141_9063_2

Genes: SGB_016__k141_27877_67, SGB_016__k141_28921_79, SGB_016__k141_26337_22, SGB_016__k141_13268_14, SGB_016__k141_26337_7, SGB_016__k141_54983_12, SGB_016__k141_27877_68, SGB_016__k141_14549_122, SGB_016__k141_9063_2, SGB_016__k141_28921_67, SGB_016__k141_54983_13, SGB_016__k141_28921_65, SGB_016__k141_21198_19, SGB_016__k141_26337_17, SGB_016__k141_28921_71, SGB_016__k141_28921_70, SGB_016__k141_4872_14, SGB_016__k141_28921_68, SGB_016__k141_12404_5, SGB_016__k141_12151_16, SGB_016__k141_4872_53, SGB_016__k141_28921_66